Cardiolipin Biosynthesis CL(13:0/14:0/23:0/24:0) (SMP0225661)

Organism: Homo sapiens
Category: Metabolite Pathway / Metabolic

Description:
Cardiolipin (CL) is an important component of the inner mitochondrial membrane where it constitutes about 20% of the total lipid composition. It is essential for the optimal function of numerous enzymes that are involved in mitochondrial energy metabolism (Wikipedia). Cardiolipin biosynthesis occurs mainly in the mitochondria, but there also exists an alternative synthesis route for CDP-diacylglycerol that takes place in the endoplasmic reticulum. This second route may supplement this pathway. All membrane-localized enzymes are coloured dark green in the image. First, dihydroxyacetone phosphate (or glycerone phosphate) from glycolysis is used by the cytosolic enzyme glycerol-3-phosphate dehydrogenase [NAD(+)] to synthesize sn-glycerol 3-phosphate. Second, the mitochondrial outer membrane enzyme glycerol-3-phosphate acyltransferase esterifies an acyl-group to the sn-1 position of sn-glycerol 3-phosphate to form 1-acyl-sn-glycerol 3-phosphate (lysophosphatidic acid or LPA). Third, the enzyme 1-acyl-sn-glycerol-3-phosphate acyltransferase converts LPA into phosphatidic acid (PA or 1,2-diacyl-sn-glycerol 3-phosphate) by esterifying an acyl-group to the sn-2 position of the glycerol backbone. PA is then transferred to the inner mitochondrial membrane to continue cardiolipin synthesis. Fourth, magnesium-dependent phosphatidate cytidylyltransferase catalyzes the conversion of PA into CDP-diacylglycerol. Fifth, CDP-diacylglycerol--glycerol-3-phosphate 3-phosphatidyltransferase synthesizes phosphatidylglycerophosphate (PGP). Sixth, phosphatidylglycerophosphatase and protein-tyrosine phosphatase dephosphorylates PGP to form phosphatidylglycerol (PG). Last, cardiolipin synthase catalyzes the synthesis of cardiolipin by transferring a phosphatidyl group from a second CDP-diacylglycerol to PG. It requires a divalent metal cation cofactor.

References:
PMID 16678169, PMID 21173190, PMID 22409430, PMID 16460752, PMID 24549054, PMID 7772607, PMID 14702039, PMID 17974005